Cationic antimicrobial peptide (CAMP) resistance - Corynebacterium diphtheriae HC02
KEGG pathway cde01503
Organism: Corynebacterium diphtheriae HC02 (Prokaryotes > Bacteria > Actinomycetota > Corynebacterium)
Genes are placed on KEGG's reference pathway by orthology. The organism may not use every step.
Class: Human Diseases > Drug resistance: antimicrobial

Genes:
  cwlM (CDHC02_2238): putative hydrolase [K01448; EC 3.5.1.28]
  ppiA (CDHC02_0023): peptidyl-prolyl cis-trans isomerase [K03767; EC 5.2.1.8]
